A KEGG organism pathway
Organism: Synechococcus sp. CBW1002 (Prokaryotes > Bacteria > Cyanobacteriota > Synechococcus)
The steps and any description are KEGG's general ones. This genome's genes are matched to them by orthology.
Only part of this genome's gene assignments is listed here.

[Reactions]
  GTP => 2,5-Diamino-6-(5-phospho-D-ribosylamino)pyrimidin-4(3H)-one. GTP + 4 H2O <=> Formate + 2,5-Diamino-6-(5-phospho-D-ribosylamino)pyrimidin-4(3H)-one + 2 Orthophosphate (R00425, EC 3.5.4.25). Catalysed by 3,4-dihydroxy 2-butanone 4-phosphate synthase / GTP cyclohydrolase II: ribA (H8F24_16395).
  2,5-Diamino-6-(5-phospho-D-ribosylamino)pyrimidin-4(3H)-one => 5-Amino-6-(5'-phosphoribosylamino)uracil. 2,5-Diamino-6-(5-phospho-D-ribosylamino)pyrimidin-4(3H)-one + H2O <=> 5-Amino-6-(5'-phosphoribosylamino)uracil + Ammonia (R03459, EC 3.5.4.26). Catalysed by diaminohydroxyphosphoribosylaminopyrimidine deaminase / 5-amino-6-(5-phosphoribosylamino)uracil reductase: ribD (H8F24_10605).
  5-Amino-6-(5'-phosphoribosylamino)uracil => 5-Amino-6-(5'-phospho-D-ribitylamino)uracil. 5-Amino-6-(5'-phospho-D-ribitylamino)uracil + NADP+ <=> 5-Amino-6-(5'-phosphoribosylamino)uracil + NADPH + H+ (R03458, EC 1.1.1.193). Catalysed by diaminohydroxyphosphoribosylaminopyrimidine deaminase / 5-amino-6-(5-phosphoribosylamino)uracil reductase: ribD.
  D-Ribulose 5-phosphate => L-3,4-Dihydroxybutan-2-one 4-phosphate. D-Ribulose 5-phosphate <=> L-3,4-Dihydroxybutan-2-one 4-phosphate + Formate (R07281, EC 4.1.99.12). Catalysed by 3,4-dihydroxy 2-butanone 4-phosphate synthase / GTP cyclohydrolase II: ribA.

Name of this pathway: Riboflavin metabolism - Synechococcus sp. CBW1002
KEGG pathway synz00740
Class: Metabolism > Metabolism of cofactors and vitamins
